One subsystem of Model Exported from COBRA Toolbox (emilpaulitz/PCM), a genome-scale metabolic model of an organism or community that the file does not name: 6 reactions and 3 genes.

1. 1D-myo-inositol-3-phosphate lyase (isomerizing), EC 5.5.1.4
   D-Glucose 6-phosphate + 0.44804 prot_standard → 1D-myo-Inositol 3-phosphate  (chloroplast)

2. 1D-myo-inositol 3-phosphate phosphohydrolase, EC 3.1.3.25
   H2O, water + 1D-myo-Inositol 3-phosphate + 0.0419206 prot_Q94F00 → Orthophosphate + 2 H+, proton + myo-Inositol  (chloroplast)
   Genes: At1g31190
   Note: Imported from aragem model, gpr from Uniprot

3. ATP:1D-myo-inositol 3-phosphotransferase;, EC 2.7.1.64
   Adenosine 5-triphosphate + H+, proton + myo-Inositol + 0.44804 prot_standard → Adenosine 5-diphosphate + 1D-myo-Inositol 3-phosphate  (chloroplast)
   Note: Evidence and GPR from Uniprot or BRENDA

4. 1D-myo-inositol 3-phosphate phosphohydrolase, EC 3.1.3.25
   H2O, water + 1D-myo-Inositol 3-phosphate + 0.03963 prot_Q6NPM8 → Orthophosphate + 2 H+, proton + myo-Inositol  (chloroplast)
   Genes: At4g39120
   Note: Imported from aragem model, gpr from Uniprot

5. D-glyceraldehyde-3-phosphate aldose-ketose-isomerase, EC 5.3.1.1
   Glyceraldehyde 3-phosphate + 0.00227338 prot_G00455 → glycerone phosphate  (chloroplast)
   Genes: ATBla_1_2G21180

6. D-glyceraldehyde-3-phosphate aldose-ketose-isomerase (reversible), EC 5.3.1.1
   glycerone phosphate + 0.00709799 prot_G00455 → Glyceraldehyde 3-phosphate  (chloroplast)
   Genes: ATBla_1_2G21180

Subsystem: Inositol phosphate metabolism